AGORA2 Staphylococcus aureus M0536: Histidine metabolism
Organism: Staphylococcus aureus M0536
17 reactions and 16 genes.

reaction | equation | compartment | EC | gene rule | PMID
ATPPRT: ATP phosphoribosyltransferase | ATP + 5-Phospho-alpha-D-ribose 1-diphosphate -> Diphosphate + 1-(5-Phosphoribosyl)-ATP | cytosol | 2.4.2.17 | 1158684.3.2592_2.peg | -
PRATPP: phosphoribosyl-ATP pyrophosphatase | Water + 1-(5-Phosphoribosyl)-ATP -> proton + Diphosphate + 1-(5-Phosphoribosyl)-AMP | cytosol | 3.6.1.31 | 1158684.3.2584_5_4.peg | -
PRAMPC: phosphoribosyl-AMP cyclohydrolase | Water + 1-(5-Phosphoribosyl)-AMP -> 1-(5-Phosphoribosyl)-5-[(5-phosphoribosylamino)methylideneamino]imidazole-4-carboxamide | cytosol | 3.5.4.19 | 1158684.3.2584_5_4.peg | -
PRMICI: 1-(5-phosphoribosyl)-5-[(5-phosphoribosylamino)methylideneamino)imidazole-4-carboxamide isomerase | 1-(5-Phosphoribosyl)-5-[(5-phosphoribosylamino)methylideneamino]imidazole-4-carboxamide <-> 5-[(5-phospho-1-deoxyribulos-1-ylamino)methylideneamino]-1-(5-phosphoribosyl)imidazole-4-carboxamide | cytosol | 5.3.1.16 | 1158684.3.2586_6.peg | -
IG3PS: Imidazole-glycerol-3-phosphate synthase | L-glutamine + 5-[(5-phospho-1-deoxyribulos-1-ylamino)methylideneamino]-1-(5-phosphoribosyl)imidazole-4-carboxamide -> 5-Amino-1-(5-Phospho-D-ribosyl)imidazole-4-carboxamide + D-erythro-1-(Imidazol-4-yl)glycerol 3-phosphate + L-glutamate + proton | cytosol | 2.4.2.- | 1158684.3.2587_7.peg | -
IGPDH: imidazoleglycerol-phosphate dehydratase | D-erythro-1-(Imidazol-4-yl)glycerol 3-phosphate -> Water + 3-(Imidazol-4-yl)-2-oxopropyl phosphate | cytosol | 4.2.1.19 | 1158684.3.2588_8.peg | -
HSTPTr: Histidinol-phosphate aminotransferase (EC 2.6.1.9) | 2-Oxoglutarate + L-Histidinol phosphate <-> L-glutamate + 3-(Imidazol-4-yl)-2-oxopropyl phosphate | cytosol | 2.6.1.9 | U1Q_RS07290 and U1Q_RS17045 | -
HISTP: histidinol-phosphatase | Water + L-Histidinol phosphate -> L-Histidinol + hydrogenphosphate | cytosol | 3.1.3.15 | - | -
HISTD: histidinol dehydrogenase | Water + L-Histidinol + 2 Nicotinamide adenine dinucleotide -> 3 proton + L-histidine + 2 Nicotinamide adenine dinucleotide - reduced | cytosol | 1.1.1.23 | 1158684.3.2590_15.peg | -
HISD: Histidase | L-histidine -> Ammonium + Urocanate | cytosol | 4.3.1.3 | U1Q_RS17260 | -
URCN: Urocanase | Water + Urocanate -> 4-Imidazolone-5-propanoate | cytosol | 4.2.1.49 | U1Q_RS15355 | -
IZPN: Imidazolonepropionase | 4-Imidazolone-5-propanoate + Water -> N-Formimidoyl-L-glutamate + proton | cytosol | 3.5.2.7 | U1Q_RS15350 | -
FGLU: formimidoylglutamase | N-Formimidoyl-L-glutamate + Water + proton -> Formamide + L-glutamate | cytosol | 3.5.3.8 | U1Q_RS15370 | -
HISTDOX: L-histidinol:NAD+ oxidoreductase | L-Histidinol + Nicotinamide adenine dinucleotide <-> proton + L-Histidinal + Nicotinamide adenine dinucleotide - reduced | cytosol | - | U1Q_RS17050 | -
HISTLOX: L-histidinal:NAD+ oxidoreductase | Water + L-Histidinal + Nicotinamide adenine dinucleotide -> 2 proton + L-histidine + Nicotinamide adenine dinucleotide - reduced | cytosol | - | U1Q_RS17050 | -
IMACTD: Imidazole Acetaldeyde Dehydrogenase | Water + imidazole-4-acetaldehyde + Nicotinamide adenine dinucleotide -> 2 proton + imidazol-4-ylacetate + Nicotinamide adenine dinucleotide - reduced | cytosol | 1.2.1.3 | U1Q_RS13425 or U1Q_RS14330 | -
INHINDH: iad[c] amidohydrolase | Water + Indole-3-acetamide -> indole-3-acetate + Ammonium | cytosol | 3.5.1.4 | U1Q_RS13875 | -